A KEGG organism pathway
Organism: Salmonella enterica subsp. enterica serovar Typhi Ty21a (Prokaryotes > Bacteria > Enterobacteria > Salmonella) (part 1 of 10)
Genes are placed on KEGG's reference pathway by orthology. The organism may not use every step.

Reaction sequence 1
1) Acetyl-[acyl-carrier protein] + Malonyl-[acyl-carrier protein] <=> Acetoacetyl-[acp]. Acetyl-[acyl-carrier protein] + Malonyl-[acyl-carrier protein] <=> Acetoacetyl-[acp] + CO2 + Acyl-carrier protein (R04355, EC 2.3.1.179, 2.3.1.41). Catalysed by 3-oxoacyl-[acyl-carrier-protein] synthase I: TY21A_02475; 3-oxoacyl-[acyl-carrier-protein] synthase II: TY21A_08760.
2) Acetoacetyl-[acp] <=> (3R)-3-Hydroxybutanoyl-[acyl-carrier protein]. (3R)-3-Hydroxybutanoyl-[acyl-carrier protein] + NADP+ <=> Acetoacetyl-[acp] + NADPH + H+ (R04533, EC 1.1.1.100). Catalysed by 3-oxoacyl-[acyl-carrier protein] reductase: fabG (TY21A_08770).
3) (3R)-3-Hydroxybutanoyl-[acyl-carrier protein] <=> But-2-enoyl-[acyl-carrier protein]. (3R)-3-Hydroxybutanoyl-[acyl-carrier protein] <=> But-2-enoyl-[acyl-carrier protein] + H2O (R04428, EC 4.2.1.59). Catalysed by 3-hydroxyacyl-[acyl-carrier protein] dehydratase / trans-2-decenoyl-[acyl-carrier protein] isomerase: TY21A_09445; 3-hydroxyacyl-[acyl-carrier-protein] dehydratase: fabZ (TY21A_01170).
4) But-2-enoyl-[acyl-carrier protein] <=> Butyryl-[acp]. Butyryl-[acp] + NAD+ <=> But-2-enoyl-[acyl-carrier protein] + NADH + H+ (R04429, EC 1.3.1.9). Catalysed by enoyl-[acyl-carrier protein] reductase I: TY21A_08175. Alternatively: Butyryl-[acp] + NADP+ <=> But-2-enoyl-[acyl-carrier protein] + NADPH + H+ (R04430, EC 1.3.1.10). Catalysed by enoyl-[acyl-carrier protein] reductase I: TY21A_08175.
5) Butyryl-[acp] + Malonyl-[acyl-carrier protein] <=> 3-Oxohexanoyl-[acp]. Butyryl-[acp] + Malonyl-[acyl-carrier protein] <=> 3-Oxohexanoyl-[acp] + CO2 + Acyl-carrier protein (R04952, EC 2.3.1.179, 2.3.1.41). Catalysed by 3-oxoacyl-[acyl-carrier-protein] synthase I: TY21A_02475; 3-oxoacyl-[acyl-carrier-protein] synthase II: TY21A_08760.
6) 3-Oxohexanoyl-[acp] <=> (3R)-3-Hydroxyhexanoyl-[acyl-carrier protein]. (3R)-3-Hydroxyhexanoyl-[acyl-carrier protein] + NADP+ <=> 3-Oxohexanoyl-[acp] + NADPH + H+ (R04953, EC 1.1.1.100). Catalysed by 3-oxoacyl-[acyl-carrier protein] reductase: fabG.
7) (3R)-3-Hydroxyhexanoyl-[acyl-carrier protein] <=> trans-Hex-2-enoyl-[acp]. (3R)-3-Hydroxyhexanoyl-[acyl-carrier protein] <=> trans-Hex-2-enoyl-[acp] + H2O (R04954, EC 4.2.1.59). Catalysed by 3-hydroxyacyl-[acyl-carrier protein] dehydratase / trans-2-decenoyl-[acyl-carrier protein] isomerase: TY21A_09445; 3-hydroxyacyl-[acyl-carrier-protein] dehydratase: fabZ.
8) trans-Hex-2-enoyl-[acp] <=> Hexanoyl-[acp]. Hexanoyl-[acp] + NAD+ <=> trans-Hex-2-enoyl-[acp] + NADH + H+ (R04955, EC 1.3.1.9). Catalysed by enoyl-[acyl-carrier protein] reductase I: TY21A_08175. Alternatively: Hexanoyl-[acp] + NADP+ <=> trans-Hex-2-enoyl-[acp] + NADPH + H+ (R04956, EC 1.3.1.10). Catalysed by enoyl-[acyl-carrier protein] reductase I: TY21A_08175.
9) Hexanoyl-[acp] + Malonyl-[acyl-carrier protein] <=> 3-Oxooctanoyl-[acp]. Hexanoyl-[acp] + Malonyl-[acyl-carrier protein] <=> 3-Oxooctanoyl-[acp] + CO2 + Acyl-carrier protein (R04957, EC 2.3.1.179, 2.3.1.41). Catalysed by 3-oxoacyl-[acyl-carrier-protein] synthase I: TY21A_02475; 3-oxoacyl-[acyl-carrier-protein] synthase II: TY21A_08760.
10) 3-Oxooctanoyl-[acp] <=> (3R)-3-Hydroxyoctanoyl-[acyl-carrier protein]. (3R)-3-Hydroxyoctanoyl-[acyl-carrier protein] + NADP+ <=> 3-Oxooctanoyl-[acp] + NADPH + H+ (R04536, EC 1.1.1.100). Catalysed by 3-oxoacyl-[acyl-carrier protein] reductase: fabG.
11) (3R)-3-Hydroxyoctanoyl-[acyl-carrier protein] <=> trans-Oct-2-enoyl-[acp]. (3R)-3-Hydroxyoctanoyl-[acyl-carrier protein] <=> trans-Oct-2-enoyl-[acp] + H2O (R04537, EC 4.2.1.59). Catalysed by 3-hydroxyacyl-[acyl-carrier protein] dehydratase / trans-2-decenoyl-[acyl-carrier protein] isomerase: TY21A_09445; 3-hydroxyacyl-[acyl-carrier-protein] dehydratase: fabZ.
12) trans-Oct-2-enoyl-[acp] <=> Octanoyl-[acp]. Octanoyl-[acp] + NAD+ <=> trans-Oct-2-enoyl-[acp] + NADH + H+ (R04958, EC 1.3.1.9). Catalysed by enoyl-[acyl-carrier protein] reductase I: TY21A_08175. Alternatively: Octanoyl-[acp] + NADP+ <=> trans-Oct-2-enoyl-[acp] + NADPH + H+ (R04959, EC 1.3.1.10). Catalysed by enoyl-[acyl-carrier protein] reductase I: TY21A_08175.
13) Octanoyl-[acp] + Malonyl-[acyl-carrier protein] <=> 3-Oxodecanoyl-[acp]. Octanoyl-[acp] + Malonyl-[acyl-carrier protein] <=> 3-Oxodecanoyl-[acp] + CO2 + Acyl-carrier protein (R04960, EC 2.3.1.179, 2.3.1.41). Catalysed by 3-oxoacyl-[acyl-carrier-protein] synthase I: TY21A_02475; 3-oxoacyl-[acyl-carrier-protein] synthase II: TY21A_08760.
14) 3-Oxodecanoyl-[acp] <=> (3R)-3-Hydroxydecanoyl-[acyl-carrier protein]. (3R)-3-Hydroxydecanoyl-[acyl-carrier protein] + NADP+ <=> 3-Oxodecanoyl-[acp] + NADPH (R04534, EC 1.1.1.100). Catalysed by 3-oxoacyl-[acyl-carrier protein] reductase: fabG.
15) (3R)-3-Hydroxydecanoyl-[acyl-carrier protein] <=> trans-Dec-2-enoyl-[acp]. (3R)-3-Hydroxydecanoyl-[acyl-carrier protein] <=> trans-Dec-2-enoyl-[acp] + H2O (R04535, EC 4.2.1.59). Catalysed by 3-hydroxyacyl-[acyl-carrier protein] dehydratase / trans-2-decenoyl-[acyl-carrier protein] isomerase: TY21A_09445; 3-hydroxyacyl-[acyl-carrier-protein] dehydratase: fabZ.
16) trans-Dec-2-enoyl-[acp] <=> Decanoyl-[acp]. Decanoyl-[acp] + NAD+ <=> trans-Dec-2-enoyl-[acp] + NADH + H+ (R04961, EC 1.3.1.9). Catalysed by enoyl-[acyl-carrier protein] reductase I: TY21A_08175. Alternatively: Decanoyl-[acp] + NADP+ <=> trans-Dec-2-enoyl-[acp] + NADPH + H+ (R04962, EC 1.3.1.10). Catalysed by enoyl-[acyl-carrier protein] reductase I: TY21A_08175.
17) Decanoyl-[acp] + Malonyl-[acyl-carrier protein] <=> 3-Oxododecanoyl-[acp]. Decanoyl-[acp] + Malonyl-[acyl-carrier protein] <=> 3-Oxododecanoyl-[acp] + CO2 + Acyl-carrier protein (R04963, EC 2.3.1.179, 2.3.1.41). Catalysed by 3-oxoacyl-[acyl-carrier-protein] synthase I: TY21A_02475; 3-oxoacyl-[acyl-carrier-protein] synthase II: TY21A_08760.
18) 3-Oxododecanoyl-[acp] <=> (3R)-3-Hydroxydodecanoyl-[acyl-carrier protein]. (3R)-3-Hydroxydodecanoyl-[acyl-carrier protein] + NADP+ <=> 3-Oxododecanoyl-[acp] + NADPH + H+ (R04964, EC 1.1.1.100). Catalysed by 3-oxoacyl-[acyl-carrier protein] reductase: fabG.
19) (3R)-3-Hydroxydodecanoyl-[acyl-carrier protein] <=> trans-Dodec-2-enoyl-[acp]. (3R)-3-Hydroxydodecanoyl-[acyl-carrier protein] <=> trans-Dodec-2-enoyl-[acp] + H2O (R04965, EC 4.2.1.59). Catalysed by 3-hydroxyacyl-[acyl-carrier protein] dehydratase / trans-2-decenoyl-[acyl-carrier protein] isomerase: TY21A_09445; 3-hydroxyacyl-[acyl-carrier-protein] dehydratase: fabZ.
20) trans-Dodec-2-enoyl-[acp] <=> Dodecanoyl-[acyl-carrier protein]. Dodecanoyl-[acyl-carrier protein] + NAD+ <=> trans-Dodec-2-enoyl-[acp] + NADH + H+ (R04724, EC 1.3.1.9). Catalysed by enoyl-[acyl-carrier protein] reductase I: TY21A_08175. Alternatively: Dodecanoyl-[acyl-carrier protein] + NADP+ <=> trans-Dodec-2-enoyl-[acp] + NADPH + H+ (R04725, EC 1.3.1.10). Catalysed by enoyl-[acyl-carrier protein] reductase I: TY21A_08175.
21) Dodecanoyl-[acyl-carrier protein] + Malonyl-[acyl-carrier protein] <=> 3-Oxotetradecanoyl-[acp]. Dodecanoyl-[acyl-carrier protein] + Malonyl-[acyl-carrier protein] <=> 3-Oxotetradecanoyl-[acp] + CO2 + Acyl-carrier protein (R04726, EC 2.3.1.179, 2.3.1.41). Catalysed by 3-oxoacyl-[acyl-carrier-protein] synthase I: TY21A_02475; 3-oxoacyl-[acyl-carrier-protein] synthase II: TY21A_08760.
22) 3-Oxotetradecanoyl-[acp] <=> (3R)-3-Hydroxytetradecanoyl-[acyl-carrier protein]. (3R)-3-Hydroxytetradecanoyl-[acyl-carrier protein] + NADP+ <=> 3-Oxotetradecanoyl-[acp] + NADPH + H+ (R04566, EC 1.1.1.100). Catalysed by 3-oxoacyl-[acyl-carrier protein] reductase: fabG.
23) (3R)-3-Hydroxytetradecanoyl-[acyl-carrier protein] <=> trans-Tetradec-2-enoyl-[acp]. (3R)-3-Hydroxytetradecanoyl-[acyl-carrier protein] <=> trans-Tetradec-2-enoyl-[acp] + H2O (R04568, EC 4.2.1.59). Catalysed by 3-hydroxyacyl-[acyl-carrier protein] dehydratase / trans-2-decenoyl-[acyl-carrier protein] isomerase: TY21A_09445; 3-hydroxyacyl-[acyl-carrier-protein] dehydratase: fabZ.
24) trans-Tetradec-2-enoyl-[acp] <=> Tetradecanoyl-[acp]. Tetradecanoyl-[acp] + NAD+ <=> trans-Tetradec-2-enoyl-[acp] + NADH + H+ (R04966, EC 1.3.1.9). Catalysed by enoyl-[acyl-carrier protein] reductase I: TY21A_08175. Alternatively: Tetradecanoyl-[acp] + NADP+ <=> trans-Tetradec-2-enoyl-[acp] + NADPH + H+ (R04967, EC 1.3.1.10). Catalysed by enoyl-[acyl-carrier protein] reductase I: TY21A_08175.
25) Tetradecanoyl-[acp] + Malonyl-[acyl-carrier protein] <=> 3-Oxohexadecanoyl-[acp]. Tetradecanoyl-[acp] + Malonyl-[acyl-carrier protein] <=> 3-Oxohexadecanoyl-[acp] + CO2 + Acyl-carrier protein (R04968, EC 2.3.1.179, 2.3.1.41). Catalysed by 3-oxoacyl-[acyl-carrier-protein] synthase I: TY21A_02475; 3-oxoacyl-[acyl-carrier-protein] synthase II: TY21A_08760.
26) 3-Oxohexadecanoyl-[acp] <=> (3R)-3-Hydroxypalmitoyl-[acyl-carrier protein]. (3R)-3-Hydroxypalmitoyl-[acyl-carrier protein] + NADP+ <=> 3-Oxohexadecanoyl-[acp] + NADPH + H+ (R04543, EC 1.1.1.100). Catalysed by 3-oxoacyl-[acyl-carrier protein] reductase: fabG.
27) (3R)-3-Hydroxypalmitoyl-[acyl-carrier protein] <=> trans-Hexadec-2-enoyl-[acp]. (3R)-3-Hydroxypalmitoyl-[acyl-carrier protein] <=> trans-Hexadec-2-enoyl-[acp] + H2O (R04544, EC 4.2.1.59). Catalysed by 3-hydroxyacyl-[acyl-carrier protein] dehydratase / trans-2-decenoyl-[acyl-carrier protein] isomerase: TY21A_09445; 3-hydroxyacyl-[acyl-carrier-protein] dehydratase: fabZ.
28) trans-Hexadec-2-enoyl-[acp] <=> Hexadecanoyl-[acp]. Hexadecanoyl-[acp] + NAD+ <=> trans-Hexadec-2-enoyl-[acp] + NADH + H+ (R04969, EC 1.3.1.9). Catalysed by enoyl-[acyl-carrier protein] reductase I: TY21A_08175. Alternatively: Hexadecanoyl-[acp] + NADP+ <=> trans-Hexadec-2-enoyl-[acp] + NADPH + H+ (R04970, EC 1.3.1.10). Catalysed by enoyl-[acyl-carrier protein] reductase I: TY21A_08175.

Reaction sequence 2 (genes listed for only part of it)
1) Palmitoyl-CoA <=> trans-Hexadec-2-enoyl-CoA. Palmitoyl-CoA + FAD <=> trans-Hexadec-2-enoyl-CoA + FADH2 (R01279, EC 1.3.99.-). Catalysed by acyl-CoA dehydrogenase: fadE (TY21A_12900).
2) trans-Hexadec-2-enoyl-CoA <=> (S)-3-Hydroxyhexadecanoyl-CoA. (S)-3-Hydroxyhexadecanoyl-CoA <=> trans-Hexadec-2-enoyl-CoA + H2O (R04738, EC 4.2.1.17). Catalysed by 3-hydroxyacyl-CoA dehydrogenase / enoyl-CoA hydratase / 3-hydroxybutyryl-CoA epimerase: fadJ (TY21A_02420); 3-hydroxyacyl-CoA dehydrogenase / enoyl-CoA hydratase / 3-hydroxybutyryl-CoA epimerase / enoyl-CoA isomerase: fadB (TY21A_16800).
3) (S)-3-Hydroxyhexadecanoyl-CoA <=> 3-Oxopalmitoyl-CoA. (S)-3-Hydroxyhexadecanoyl-CoA + NAD+ <=> 3-Oxopalmitoyl-CoA + NADH + H+ (R04737, EC 1.1.1.35). Catalysed by 3-hydroxyacyl-CoA dehydrogenase / enoyl-CoA hydratase / 3-hydroxybutyryl-CoA epimerase: fadJ; 3-hydroxyacyl-CoA dehydrogenase / enoyl-CoA hydratase / 3-hydroxybutyryl-CoA epimerase / enoyl-CoA isomerase: fadB.
4) 3-Oxopalmitoyl-CoA <=> Tetradecanoyl-CoA + Acetyl-CoA. Tetradecanoyl-CoA + Acetyl-CoA <=> CoA + 3-Oxopalmitoyl-CoA (R03991, EC 2.3.1.16). Catalysed by acetyl-CoA acyltransferase: fadI (TY21A_02415), fadA (TY21A_16805).
5) Tetradecanoyl-CoA <=> trans-Tetradec-2-enoyl-CoA. Tetradecanoyl-CoA + FAD <=> trans-Tetradec-2-enoyl-CoA + FADH2 (R03990, EC 1.3.99.-). Catalysed by acyl-CoA dehydrogenase: fadE.
6) trans-Tetradec-2-enoyl-CoA <=> (S)-3-Hydroxytetradecanoyl-CoA. (S)-3-Hydroxytetradecanoyl-CoA <=> trans-Tetradec-2-enoyl-CoA + H2O (R04740, EC 4.2.1.17). Catalysed by 3-hydroxyacyl-CoA dehydrogenase / enoyl-CoA hydratase / 3-hydroxybutyryl-CoA epimerase: fadJ; 3-hydroxyacyl-CoA dehydrogenase / enoyl-CoA hydratase / 3-hydroxybutyryl-CoA epimerase / enoyl-CoA isomerase: fadB.
7) (S)-3-Hydroxytetradecanoyl-CoA <=> 3-Oxotetradecanoyl-CoA. (S)-3-Hydroxytetradecanoyl-CoA + NAD+ <=> 3-Oxotetradecanoyl-CoA + NADH (R04739, EC 1.1.1.35). Catalysed by 3-hydroxyacyl-CoA dehydrogenase / enoyl-CoA hydratase / 3-hydroxybutyryl-CoA epimerase: fadJ; 3-hydroxyacyl-CoA dehydrogenase / enoyl-CoA hydratase / 3-hydroxybutyryl-CoA epimerase / enoyl-CoA isomerase: fadB.
8) 3-Oxotetradecanoyl-CoA <=> Lauroyl-CoA + Acetyl-CoA. Lauroyl-CoA + Acetyl-CoA <=> CoA + 3-Oxotetradecanoyl-CoA (R03858, EC 2.3.1.16). Catalysed by acetyl-CoA acyltransferase: fadI, fadA.
9) Lauroyl-CoA <=> 2-trans-Dodecenoyl-CoA. Lauroyl-CoA + FAD <=> 2-trans-Dodecenoyl-CoA + FADH2 (R03857, EC 1.3.99.-). Catalysed by acyl-CoA dehydrogenase: fadE.
10) 2-trans-Dodecenoyl-CoA <=> (S)-3-Hydroxydodecanoyl-CoA. (S)-3-Hydroxydodecanoyl-CoA <=> 2-trans-Dodecenoyl-CoA + H2O (R04170, EC 4.2.1.17). Catalysed by 3-hydroxyacyl-CoA dehydrogenase / enoyl-CoA hydratase / 3-hydroxybutyryl-CoA epimerase: fadJ; 3-hydroxyacyl-CoA dehydrogenase / enoyl-CoA hydratase / 3-hydroxybutyryl-CoA epimerase / enoyl-CoA isomerase: fadB.
11) (S)-3-Hydroxydodecanoyl-CoA <=> 3-Oxododecanoyl-CoA. (S)-3-Hydroxydodecanoyl-CoA + NAD+ <=> 3-Oxododecanoyl-CoA + NADH + H+ (R04741, EC 1.1.1.35). Catalysed by 3-hydroxyacyl-CoA dehydrogenase / enoyl-CoA hydratase / 3-hydroxybutyryl-CoA epimerase: fadJ; 3-hydroxyacyl-CoA dehydrogenase / enoyl-CoA hydratase / 3-hydroxybutyryl-CoA epimerase / enoyl-CoA isomerase: fadB.
12) 3-Oxododecanoyl-CoA <=> Decanoyl-CoA + Acetyl-CoA. Decanoyl-CoA + Acetyl-CoA <=> CoA + 3-Oxododecanoyl-CoA (R04742, EC 2.3.1.16). Catalysed by acetyl-CoA acyltransferase: fadI, fadA.
13) Decanoyl-CoA <=> trans-Dec-2-enoyl-CoA. Decanoyl-CoA + FAD <=> trans-Dec-2-enoyl-CoA + FADH2 (R04754, EC 1.3.99.-). Catalysed by acyl-CoA dehydrogenase: fadE.
14) trans-Dec-2-enoyl-CoA <=> (S)-Hydroxydecanoyl-CoA. (S)-Hydroxydecanoyl-CoA <=> trans-Dec-2-enoyl-CoA + H2O (R04744, EC 4.2.1.17). Catalysed by 3-hydroxyacyl-CoA dehydrogenase / enoyl-CoA hydratase / 3-hydroxybutyryl-CoA epimerase: fadJ; 3-hydroxyacyl-CoA dehydrogenase / enoyl-CoA hydratase / 3-hydroxybutyryl-CoA epimerase / enoyl-CoA isomerase: fadB.
15) (S)-Hydroxydecanoyl-CoA <=> 3-Oxodecanoyl-CoA. Reaction R04743. No gene is listed for this step.
16) 3-Oxodecanoyl-CoA <=> Octanoyl-CoA + Acetyl-CoA. Octanoyl-CoA + Acetyl-CoA <=> CoA + 3-Oxodecanoyl-CoA (R03778, EC 2.3.1.16). Catalysed by acetyl-CoA acyltransferase: fadI, fadA.
17) Octanoyl-CoA <=> trans-Oct-2-enoyl-CoA. Octanoyl-CoA + FAD <=> trans-Oct-2-enoyl-CoA + FADH2 (R03777, EC 1.3.99.-). Catalysed by acyl-CoA dehydrogenase: fadE.
18) trans-Oct-2-enoyl-CoA <=> (S)-3-Hydroxyoctanoyl-CoA. (S)-3-Hydroxyoctanoyl-CoA <=> trans-Oct-2-enoyl-CoA + H2O (R04746, EC 4.2.1.17). Catalysed by 3-hydroxyacyl-CoA dehydrogenase / enoyl-CoA hydratase / 3-hydroxybutyryl-CoA epimerase: fadJ; 3-hydroxyacyl-CoA dehydrogenase / enoyl-CoA hydratase / 3-hydroxybutyryl-CoA epimerase / enoyl-CoA isomerase: fadB.
19) (S)-3-Hydroxyoctanoyl-CoA <=> 3-Oxooctanoyl-CoA. (S)-3-Hydroxyoctanoyl-CoA + NAD+ <=> 3-Oxooctanoyl-CoA + NADH + H+ (R04745, EC 1.1.1.35). Catalysed by 3-hydroxyacyl-CoA dehydrogenase / enoyl-CoA hydratase / 3-hydroxybutyryl-CoA epimerase: fadJ; 3-hydroxyacyl-CoA dehydrogenase / enoyl-CoA hydratase / 3-hydroxybutyryl-CoA epimerase / enoyl-CoA isomerase: fadB.
20) 3-Oxooctanoyl-CoA <=> Hexanoyl-CoA + Acetyl-CoA. Hexanoyl-CoA + Acetyl-CoA <=> CoA + 3-Oxooctanoyl-CoA (R04747, EC 2.3.1.16). Catalysed by acetyl-CoA acyltransferase: fadI, fadA.
21) Hexanoyl-CoA <=> trans-Hex-2-enoyl-CoA. Hexanoyl-CoA + FAD <=> trans-Hex-2-enoyl-CoA + FADH2 (R04751, EC 1.3.99.-). Catalysed by acyl-CoA dehydrogenase: fadE.
22) trans-Hex-2-enoyl-CoA <=> (S)-Hydroxyhexanoyl-CoA. (S)-Hydroxyhexanoyl-CoA <=> trans-Hex-2-enoyl-CoA + H2O (R04749, EC 4.2.1.17). Catalysed by 3-hydroxyacyl-CoA dehydrogenase / enoyl-CoA hydratase / 3-hydroxybutyryl-CoA epimerase: fadJ; 3-hydroxyacyl-CoA dehydrogenase / enoyl-CoA hydratase / 3-hydroxybutyryl-CoA epimerase / enoyl-CoA isomerase: fadB.
23) (S)-Hydroxyhexanoyl-CoA <=> 3-Oxohexanoyl-CoA. (S)-Hydroxyhexanoyl-CoA + NAD+ <=> 3-Oxohexanoyl-CoA + NADH + H+ (R04748, EC 1.1.1.35). Catalysed by 3-hydroxyacyl-CoA dehydrogenase / enoyl-CoA hydratase / 3-hydroxybutyryl-CoA epimerase: fadJ; 3-hydroxyacyl-CoA dehydrogenase / enoyl-CoA hydratase / 3-hydroxybutyryl-CoA epimerase / enoyl-CoA isomerase: fadB.
24) 3-Oxohexanoyl-CoA <=> Butanoyl-CoA + Acetyl-CoA. Acetyl-CoA + Butanoyl-CoA <=> CoA + 3-Oxohexanoyl-CoA (R01177, EC 2.3.1.16, 2.3.1.9). Catalysed by acetyl-CoA C-acetyltransferase: TY21A_14805; acetyl-CoA acyltransferase: fadI, fadA.
25) Butanoyl-CoA <=> Crotonoyl-CoA. Butanoyl-CoA + FAD <=> FADH2 + Crotonoyl-CoA (R01175, EC 1.3.99.-). Catalysed by acyl-CoA dehydrogenase: fadE.
26) Crotonoyl-CoA <=> (S)-3-Hydroxybutanoyl-CoA. (S)-3-Hydroxybutanoyl-CoA <=> Crotonoyl-CoA + H2O (R03026, EC 4.2.1.17). Catalysed by 3-hydroxyacyl-CoA dehydrogenase / enoyl-CoA hydratase / 3-hydroxybutyryl-CoA epimerase: fadJ; 3-hydroxyacyl-CoA dehydrogenase / enoyl-CoA hydratase / 3-hydroxybutyryl-CoA epimerase / enoyl-CoA isomerase: fadB.
27) (S)-3-Hydroxybutanoyl-CoA <=> Acetoacetyl-CoA. (S)-3-Hydroxybutanoyl-CoA + NAD+ <=> Acetoacetyl-CoA + NADH + H+ (R01975, EC 1.1.1.35). Catalysed by 3-hydroxyacyl-CoA dehydrogenase / enoyl-CoA hydratase / 3-hydroxybutyryl-CoA epimerase: fadJ; 3-hydroxyacyl-CoA dehydrogenase / enoyl-CoA hydratase / 3-hydroxybutyryl-CoA epimerase / enoyl-CoA isomerase: fadB.
28) Acetoacetyl-CoA <=> Acetyl-CoA. 2 Acetyl-CoA <=> CoA + Acetoacetyl-CoA (R00238, EC 2.3.1.16, 2.3.1.9). Catalysed by acetyl-CoA C-acetyltransferase: TY21A_14805; acetyl-CoA acyltransferase: fadI, fadA.

Reaction sequence 3 (genes listed for only part of it)
1) GTP <=> Formamidopyrimidine nucleoside triphosphate. GTP + H2O <=> Formamidopyrimidine nucleoside triphosphate (R00428, EC 3.5.4.16). Catalysed by GTP cyclohydrolase IA: folE (TY21A_03370).
2) Formamidopyrimidine nucleoside triphosphate <=> 2,5-Diaminopyrimidine nucleoside triphosphate. Formamidopyrimidine nucleoside triphosphate + H2O <=> 2,5-Diaminopyrimidine nucleoside triphosphate + Formate (R05046, EC 3.5.4.16). Catalysed by GTP cyclohydrolase IA: folE.
3) 2,5-Diaminopyrimidine nucleoside triphosphate <=> 2,5-Diamino-6-(5'-triphosphoryl-3',4'-trihydroxy-2'-oxopentyl)-amino-4-oxopyrimidine (R05048, EC 3.5.4.16). Catalysed by GTP cyclohydrolase IA: folE.
4) 2,5-Diamino-6-(5'-triphosphoryl-3',4'-trihydroxy-2'-oxopentyl)-amino-4-oxopyrimidine <=> 7,8-Dihydroneopterin 3'-triphosphate. 7,8-Dihydroneopterin 3'-triphosphate + H2O <=> 2,5-Diamino-6-(5'-triphosphoryl-3',4'-trihydroxy-2'-oxopentyl)-amino-4-oxopyrimidine (R04639, EC 3.5.4.16). Catalysed by GTP cyclohydrolase IA: folE.
5) 7,8-Dihydroneopterin 3'-triphosphate <=> Dihydroneopterin phosphate. 7,8-Dihydroneopterin 3'-triphosphate + H2O <=> Dihydroneopterin phosphate + Diphosphate (R04638, EC 3.6.1.67). Catalysed by dihydroneopterin triphosphate diphosphatase: ntpA (TY21A_04980).
6) Dihydroneopterin phosphate <=> 7,8-Dihydroneopterin. Reaction R04621. No gene is listed for this step.
7) 7,8-Dihydroneopterin <=> 6-(Hydroxymethyl)-7,8-dihydropterin. 7,8-Dihydroneopterin <=> Glycolaldehyde + 6-(Hydroxymethyl)-7,8-dihydropterin (R03504, EC 4.1.2.25). Catalysed by 7,8-dihydroneopterin aldolase/epimerase/oxygenase: folB (TY21A_15825).
8) 6-(Hydroxymethyl)-7,8-dihydropterin <=> 6-Hydroxymethyl-7,8-dihydropterin diphosphate. ATP + 6-(Hydroxymethyl)-7,8-dihydropterin <=> AMP + 6-Hydroxymethyl-7,8-dihydropterin diphosphate (R03503, EC 2.7.6.3). Catalysed by 2-amino-4-hydroxy-6-hydroxymethyldihydropteridine diphosphokinase: TY21A_00980.
9) From the product of step 7: 6-(Hydroxymethyl)-7,8-dihydropterin <=> Dihydropteroate. 6-(Hydroxymethyl)-7,8-dihydropterin + 4-Aminobenzoate <=> Dihydropteroate + H2O (R03066, EC 2.5.1.15). Catalysed by dihydropteroate synthase: folP (TY21A_16275).
10) From the product of step 8: 6-Hydroxymethyl-7,8-dihydropterin diphosphate <=> Dihydropteroate. 6-Hydroxymethyl-7,8-dihydropterin diphosphate + 4-Aminobenzoate <=> Diphosphate + Dihydropteroate (R03067, EC 2.5.1.15). Catalysed by dihydropteroate synthase: folP.
11) Dihydropteroate <=> Dihydrofolate. ATP + Dihydropteroate + L-Glutamate <=> ADP + Orthophosphate + Dihydrofolate (R02237, EC 6.3.2.12, 6.3.2.17). Catalysed by dihydrofolate synthase / folylpolyglutamate synthase: TY21A_02540.
12) Dihydrofolate <=> Tetrahydrofolate. Tetrahydrofolate + NAD+ <=> Dihydrofolate + NADH + H+ (R00936, EC 1.5.1.3). Catalysed by dihydrofolate reductase: folA (TY21A_00460). Alternatively: Tetrahydrofolate + NADP+ <=> Dihydrofolate + NADPH + H+ (R00939, EC 1.5.1.3). Catalysed by dihydrofolate reductase: folA.

Reaction sequence 4
1) 5-Phospho-alpha-D-ribose 1-diphosphate + L-Glutamine <=> 5-Phosphoribosylamine. 5-Phosphoribosylamine + Diphosphate + L-Glutamate <=> L-Glutamine + 5-Phospho-alpha-D-ribose 1-diphosphate + H2O (R01072, EC 2.4.2.14). Catalysed by amidophosphoribosyltransferase: TY21A_02555.
2) 5-Phosphoribosylamine <=> 5'-Phosphoribosylglycinamide. ATP + 5-Phosphoribosylamine + Glycine <=> ADP + Orthophosphate + 5'-Phosphoribosylglycinamide (R04144, EC 6.3.4.13). Catalysed by phosphoribosylamine---glycine ligase: TY21A_17465.
3) 5'-Phosphoribosylglycinamide <=> 5'-Phosphoribosyl-N-formylglycinamide. 10-Formyltetrahydrofolate + 5'-Phosphoribosylglycinamide <=> Tetrahydrofolate + 5'-Phosphoribosyl-N-formylglycinamide (R04325, EC 2.1.2.2). Catalysed by phosphoribosylglycinamide formyltransferase 1: purN (TY21A_01835). Alternatively: Formate + ATP + 5'-Phosphoribosylglycinamide <=> ADP + Orthophosphate + 5'-Phosphoribosyl-N-formylglycinamide (R06974, EC 6.3.1.21). Catalysed by phosphoribosylglycinamide formyltransferase 2: purT (TY21A_05070).
4) 5'-Phosphoribosyl-N-formylglycinamide <=> 2-(Formamido)-N1-(5'-phosphoribosyl)acetamidine. ATP + 5'-Phosphoribosyl-N-formylglycinamide + L-Glutamine + H2O <=> ADP + Orthophosphate + 2-(Formamido)-N1-(5'-phosphoribosyl)acetamidine + L-Glutamate (R04463, EC 6.3.5.3). Catalysed by phosphoribosylformylglycinamidine synthase: TY21A_01480.
5) 2-(Formamido)-N1-(5'-phosphoribosyl)acetamidine <=> Aminoimidazole ribotide. ATP + 2-(Formamido)-N1-(5'-phosphoribosyl)acetamidine <=> ADP + Orthophosphate + Aminoimidazole ribotide (R04208, EC 6.3.3.1). Catalysed by phosphoribosylformylglycinamidine cyclo-ligase: TY21A_01840.
6) Aminoimidazole ribotide <=> 5-Carboxyamino-1-(5-phospho-D-ribosyl)imidazole. ATP + Aminoimidazole ribotide + HCO3- <=> ADP + Orthophosphate + 5-Carboxyamino-1-(5-phospho-D-ribosyl)imidazole (R07404, EC 6.3.4.18). Catalysed by 5-(carboxyamino)imidazole ribonucleotide synthase: TY21A_11795.
7) 5-Carboxyamino-1-(5-phospho-D-ribosyl)imidazole <=> 1-(5-Phospho-D-ribosyl)-5-amino-4-imidazolecarboxylate (R07405, EC 5.4.99.18). Catalysed by 5-(carboxyamino)imidazole ribonucleotide mutase: TY21A_11790.
8) 1-(5-Phospho-D-ribosyl)-5-amino-4-imidazolecarboxylate <=> 1-(5'-Phosphoribosyl)-5-amino-4-(N-succinocarboxamide)-imidazole. ATP + 1-(5-Phospho-D-ribosyl)-5-amino-4-imidazolecarboxylate + L-Aspartate <=> ADP + Orthophosphate + 1-(5'-Phosphoribosyl)-5-amino-4-(N-succinocarboxamide)-imidazole (R04591, EC 6.3.2.6). Catalysed by phosphoribosylaminoimidazole-succinocarboxamide synthase: TY21A_01915.
9) 1-(5'-Phosphoribosyl)-5-amino-4-(N-succinocarboxamide)-imidazole <=> 1-(5'-Phosphoribosyl)-5-amino-4-imidazolecarboxamide. 1-(5'-Phosphoribosyl)-5-amino-4-(N-succinocarboxamide)-imidazole <=> Fumarate + 1-(5'-Phosphoribosyl)-5-amino-4-imidazolecarboxamide (R04559, EC 4.3.2.2). Catalysed by adenylosuccinate lyase: TY21A_08580.
10) 1-(5'-Phosphoribosyl)-5-amino-4-imidazolecarboxamide <=> 1-(5'-Phosphoribosyl)-5-formamido-4-imidazolecarboxamide. 10-Formyltetrahydrofolate + 1-(5'-Phosphoribosyl)-5-amino-4-imidazolecarboxamide <=> Tetrahydrofolate + 1-(5'-Phosphoribosyl)-5-formamido-4-imidazolecarboxamide (R04560, EC 2.1.2.3). Catalysed by phosphoribosylaminoimidazolecarboxamide formyltransferase / IMP cyclohydrolase: purH (TY21A_17460).
11) 1-(5'-Phosphoribosyl)-5-formamido-4-imidazolecarboxamide <=> IMP. IMP + H2O <=> 1-(5'-Phosphoribosyl)-5-formamido-4-imidazolecarboxamide (R01127, EC 3.5.4.10). Catalysed by phosphoribosylaminoimidazolecarboxamide formyltransferase / IMP cyclohydrolase: purH.

Reaction sequence 5
1) beta-D-Glucose 6-phosphate <=> D-Glucono-1,5-lactone 6-phosphate. beta-D-Glucose 6-phosphate + NADP+ <=> D-Glucono-1,5-lactone 6-phosphate + NADPH + H+ (R02736, EC 1.1.1.363, 1.1.1.49). Catalysed by glucose-6-phosphate 1-dehydrogenase: TY21A_05050. Alternatively: beta-D-Glucose 6-phosphate + NAD+ <=> D-Glucono-1,5-lactone 6-phosphate + NADH + H+ (R10907, EC 1.1.1.363). Catalysed by glucose-6-phosphate 1-dehydrogenase: TY21A_05050.
2) D-Glucono-1,5-lactone 6-phosphate <=> 6-Phospho-D-gluconate. D-Glucono-1,5-lactone 6-phosphate + H2O <=> 6-Phospho-D-gluconate (R02035, EC 3.1.1.31). Catalysed by 6-phosphogluconolactonase: TY21A_10685.
3) 6-Phospho-D-gluconate <=> D-Ribulose 5-phosphate. 6-Phospho-D-gluconate + NADP+ <=> D-Ribulose 5-phosphate + CO2 + NADPH + H+ (R01528, EC 1.1.1.44). Catalysed by 6-phosphogluconate dehydrogenase: TY21A_04015. Alternatively: 6-Phospho-D-gluconate + NAD+ <=> D-Ribulose 5-phosphate + CO2 + NADH + H+ (R10221, EC 1.1.1.343). Catalysed by 6-phosphogluconate dehydrogenase: TY21A_04015.
4) D-Ribulose 5-phosphate <=> D-Xylulose 5-phosphate (R01529, EC 5.1.3.1). Catalysed by ribulose-phosphate 3-epimerase: TY21A_17875, TY21A_20460.
5) From the product of step 3: D-Ribulose 5-phosphate <=> D-Ribose 5-phosphate. D-Ribose 5-phosphate <=> D-Ribulose 5-phosphate (R01056, EC 5.3.1.6). Catalysed by ribose 5-phosphate isomerase A: TY21A_15075.
6) D-Ribose 5-phosphate + D-Xylulose 5-phosphate <=> Sedoheptulose 7-phosphate + D-Glyceraldehyde 3-phosphate. Sedoheptulose 7-phosphate + D-Glyceraldehyde 3-phosphate <=> D-Ribose 5-phosphate + D-Xylulose 5-phosphate (R01641, EC 2.2.1.1). Catalysed by transketolase: TY21A_01985, TY21A_02665, TY21A_02670, TY21A_15150.
7) Sedoheptulose 7-phosphate + D-Glyceraldehyde 3-phosphate <=> D-Erythrose 4-phosphate + D-Fructose 6-phosphate (R08575, EC 2.2.1.2). Catalysed by transaldolase: TY21A_00030, TY21A_01990.
8) D-Erythrose 4-phosphate + D-Xylulose 5-phosphate <=> D-Fructose 6-phosphate + D-Glyceraldehyde 3-phosphate. D-Fructose 6-phosphate + D-Glyceraldehyde 3-phosphate <=> D-Erythrose 4-phosphate + D-Xylulose 5-phosphate (R01067, EC 2.2.1.1). Catalysed by transketolase: TY21A_01985, TY21A_02665, TY21A_02670, TY21A_15150.
9) D-Fructose 6-phosphate <=> alpha-D-Glucose 6-phosphate. alpha-D-Glucose 6-phosphate <=> D-Fructose 6-phosphate (R13199, EC 5.3.1.9). Catalysed by glucose-6-phosphate isomerase: pgi (TY21A_20980).
10) alpha-D-Glucose 6-phosphate <=> beta-D-Glucose 6-phosphate (R02739, EC 5.1.3.15, 5.3.1.9). Catalysed by glucose-6-phosphate 1-epimerase: TY21A_05925; glucose-6-phosphate isomerase: pgi.

Reaction sequence 6
1) Acetyl-CoA + Oxaloacetate <=> Citrate. Citrate + CoA <=> Acetyl-CoA + H2O + Oxaloacetate (R00351, EC 2.3.3.1, 2.3.3.5). Catalysed by citrate synthase: gltA (TY21A_10895); 2-methylcitrate synthase: TY21A_12670.

This pathway is Metabolic pathways - Salmonella enterica subsp. enterica serovar Typhi Ty21a.
KEGG pathway sent01100
Class: Pathway map
